Cardiolipin Biosynthesis CL(12:0/18:1(11Z)/12:0/18:1(11Z)) (PW007955)

Organism: Saccharomyces cerevisiae S288C
Source: YMDB

Reactions of these enzymes among the pathway's metabolites
1. PA(12:0/18:1(11Z)) + Hydrogen Ion + Cytidine triphosphate => Pyrophosphate + CDP-DG(12:0/18:1(11Z)); enzyme: Phosphatidate cytidylyltransferase (CDS1), Phosphatidate cytidylyltransferase, mitochondrial (TAM41)
2. CDP-DG(12:0/18:1(11Z)) + Glycerol 3-phosphate => PGP(12:0/18:1(11Z)) + Hydrogen Ion + Cytidine monophosphate; enzyme: CDP-diacylglycerol--glycerol-3-phosphate 3-phosphatidyltransferase (PGS1)
3. PGP(12:0/18:1(11Z)) + Water => Phosphate + PG(12:0/18:1(11Z)); enzyme: Phosphatidylglycerophosphatase GEP4, mitochondrial (GEP4)
4. PG(12:0/18:1(11Z)) + CDP-DG(12:0/18:1(11Z)) => Cytidine monophosphate + Hydrogen Ion + CL(12:0/18:1(11Z)/12:0/18:1(11Z)); enzyme: Cardiolipin synthase (CRD1)
5. CL(12:0/18:1(11Z)/12:0/18:1(11Z)) => 1-MLCL(0:0/16:0/16:0/16:0); enzyme: Cld1p (N1P9W4)
6. 2-MLCL(16:0/16:0/16:0/0:0) => CL(12:0/18:1(11Z)/12:0/18:1(11Z)); enzyme: Taz1p (N1NWI7)

Proteins
Probable 1-acyl-sn-glycerol-3-phosphate acyltransferase (SLC1, YDL052C, P33333); Glycerol-3-phosphate O-acyltransferase 1 (GPT1, YBL011W, P32784); Glycerol-3-phosphate O-acyltransferase 2 (GPT2, YKR067W, P36148); Lysophospholipid acyltransferase (ALE1, YOR175C, Q08548); CDP-diacylglycerol--glycerol-3-phosphate 3-phosphatidyltransferase (PGS1, YCL004W, P25578); Phosphatidate cytidylyltransferase (CDS1, YBR029C, P38221); Cardiolipin synthase (CRD1, YDL142C, Q07560); Lipase 5 (TGL5, YOR081C, Q12043); Lipase 4 (TGL4, YKR089C, P36165); Phosphatidylglycerophosphatase GEP4, mitochondrial (GEP4, YHR100C, P38812); Taz1p (N1NWI7); Cld1p (N1P9W4); Mitochondrial distribution and morphology protein 35 (MDM35, YKL053C-A, O60200); Mitochondrial distribution and morphology protein 10 (MDM10, YAL010C, P18409); Maintenance of mitochondrial morphology protein 1 (MMM1, YLL006W, P41800); Mitochondrial distribution and morphology protein 34 (MDM34, YGL219C, P53083); Phosphatidate cytidylyltransferase, mitochondrial (TAM41, YGR046W, P53230); Protein UPS1, mitochondrial (UPS1, YLR193C, Q05776); Lysophosphatidic acid:oleoyl-CoA acyltransferase 1 (LOA1, YPR139C, Q06508); Mitochondrial distribution and morphology protein 12 (MDM12, YOL009C, Q92328)

Metabolites
Coenzyme A; Glycerol 3-phosphate; Pyrophosphate; LPA(16:0/0:0); Cytidine triphosphate; Palmityl-CoA; Dihydroxyacetone phosphate; Cytidine monophosphate; NADPH; NADP; hexadec-2-enoyl-CoA; palmitoyl-CoA; hydron; water; phosphate; PA(16:0/16:1(9Z)); CL(12:0/18:1(11Z)/12:0/18:1(11Z)); 1-MLCL(0:0/16:0/16:0/16:0); 2-MLCL(16:0/16:0/16:0/0:0); CDP-DG(12:0/18:1(11Z)); PA(12:0/18:1(11Z)); PGP(12:0/18:1(11Z)); PG(12:0/18:1(11Z)); Glycerone phosphate